SPHINGOLIPID METABOLISM in an organism or community that the file does not name
Subsystem of AUG15_reduced_model_CF_ZeLa_P8_Bio145 (LewisLabUCSD/iCHO3K), a genome-scale metabolic model of an organism or community that the file does not name. It holds 47 reactions and 98 genes.

1. Lactosylceramide 4-alpha-galactosyltransferase (A4GALTc)
   galactosyl glucosyl ceramide + udpgalactose → proton + udp c9h11n2o12p2 + trihexosyl ceramide  (cytosol)
   Genes: A4galt

2. Arylsulfatase A (ARSA)
   h2o + sulfatide galactocerebroside → proton + sulfate + d-galactosyl-n-acylsphingosine  (lysosome)
   Genes: Arsa

3. Galactocerebrosidase (GALC)
   h2o + d-galactosyl-n-acylsphingosine → d-galactose + n-acylsphingosine  (lysosome)
   Genes: Galc

4. N-acylsphingosine amidohydrolase (ASAH1)
   h2o + n-acylsphingosine → rtotal c + sphingosine cytosol  (lysosome)
   Genes: Asah1

5. UDP-GlcNac:Betagal Beta-1, 3-N-Acetylglucosaminyltransferase 3, Golgi Apparatus (B3GNT39g)
   udpgalactose + d-glucosyl-n-acylsphingosine → proton + udp c9h11n2o12p2 + galactosyl glucosyl ceramide  (Golgi apparatus)
   Genes: B3gnt3

6. Lactosylceramide alpha-2,3-sialyltransferase, Golgi apparatus (SIAT9g)
   galactosyl glucosyl ceramide + cmp-n-acetylneuraminate → proton + cmp c9h12n3o8p + alpha-n-acetylneuraminosyl-(2->3)-beta-d-galactosyl-(1->4)-beta-d-glucosylceramide(1-); gm3  (Golgi apparatus)
   Genes: St3gal5

7. Beta-galactoside alpha-2,3-sialyltransferase (ST8SIA12)
   cmp-n-acetylneuraminate + alpha-n-acetylneuraminosyl-(2->3)-beta-d-galactosyl-(1->4)-beta-d-glucosylceramide(1-); gm3 → proton + cmp c9h12n3o8p + gd3  (Golgi apparatus)
   Genes: St8sia1

8. Ganglioside O-acetylation (GAO1g)
   acetyl-coa + gd3 → coenzyme a + 9-o-acetylated gd3  (Golgi apparatus)
   Genes: Slc33a1

9. Beta-Galactosidase, Lysosomal (BGAL3l)
   h2o + gd1b → d-galactose + gd2  (lysosome)
   Genes: Glb1

10. Hexosaminidase A, Lysosomal (HEXA2l)
   h2o + gd2 → n-acetyl-d-galactosamine + gd3  (lysosome)
   Genes: (Hexa and LOC100756663) or LOC100756951 or LOC100766960

11. Ganglioside O-acetylation (GAO1)
   acetyl-coa + gd3 → coenzyme a + 9-o-acetylated gd3  (cytosol)
   Genes: Slc33a1

12. galactosidase, alpha (GLAl)
   h2o + digalactosylceramide → d-galactose + d-galactosyl-n-acylsphingosine  (lysosome)
   Genes: Gla

13. HMR 0765 (HMR_0765)
   d-glucosyl-n-acylsphingosine + udpgalactose → proton + udp c9h11n2o12p2 + galactosyl glucosyl ceramide  (endoplasmic reticulum)
   Genes: Glt8d1 or B4galt7 or Pigv or Pigb or Pomgnt1 or B4galt1 or Uggt2 or Galntl5 or Galnt7 or B4galt2 or A4gnt or B4galt6 or Glt8d2 or B4galt4 or LOC100760777 or Stt3a or Uggt1 or B4galnt3 or Pigm or Ogt or Gbgt1 or B3gnt7 or B4galt5 or B4galt3 or B3galt2 or B3galnt2 or Poglut1 or Stt3b or B4galnt2 or Mgat5b or B3gnt2 or B3galt1 or Fut9 or Fut10 or B3gntl1 or B3gnt4 or B3gnt5 or B3gnt8 or B3gnt3 or Fut7 or B3galt5 or B3glct or Fut4 or Fut11 or B3gnt6 or LOC100761532 or Mgat4d or B3gnt9 or Alg1

14. Sialidase, Lysosomal (Neu1) (NEU11l)
   h2o + alpha-n-acetylneuraminosyl-(2->3)-beta-d-galactosyl-(1->4)-beta-d-glucosylceramide(1-); gm3 → n-acetylneuraminate + galactosyl glucosyl ceramide  (lysosome)
   Genes: Glb1 and Neu1 and Ctsa and Galns

15. Beta-galactosidase (GLB1)
   h2o + galactosyl glucosyl ceramide → d-galactose + d-glucosyl-n-acylsphingosine  (lysosome)
   Genes: (Galns and Glb1 and Ctsa) or (Glb1 and Ctsa)

16. Glucosylceramidase (GBAl)
   h2o + d-glucosyl-n-acylsphingosine → d-glucose + n-acylsphingosine  (lysosome)
   Genes: Gba1

17. Sialidase, Cytosol (Neu2) (NEU21)
   h2o + n-acetylneuraminosyl-d-galactosyl-n-acetyl-d-galactosaminyl-(n-acetylneuraminosyl)-d-galactosyl-d-glucosylceramide dianion → n-acetylneuraminate + ganglioside gm1  (cytosol)
   Genes: Neu2

18. Sialidase, Cytosol (Neu2) (NEU24)
   h2o + ganglioside gm1 → n-acetylneuraminate + gibberellin a1(1-)  (cytosol)
   Genes: Neu2

19. Sialidase, Cytosol (Neu2) (NEU23)
   h2o + gt1b → n-acetylneuraminate + gd1b  (cytosol)
   Genes: Neu2

20. Sialidase, Cytosol (Neu2) (NEU22)
   h2o + gd1b → n-acetylneuraminate + ganglioside gm1  (cytosol)
   Genes: Neu2

21. Sialidase, Cytosol (Neu2) (NEU25)
   h2o + n-acetyl-beta-d-galactosaminyl-(1->4)-[alpha-n-acetylneuraminosyl-(2->3)]-beta-d-galactosyl-beta-d-glucosyl-(1<->1)-ceramide anion → n-acetylneuraminate + gibberellin a2  (cytosol)
   Genes: Neu2

22. Sialidase, Plasma Membrane (Neu3) (NEU36e)
   h2o + gq1b → n-acetylneuraminate + gt1b  (extracellular space)
   Genes: Neu3

23. Sialidase, Plasma Membrane (Neu3) (NEU34e)
   h2o + gt1b → n-acetylneuraminate + gd1b  (extracellular space)
   Genes: Neu3

24. Sialidase, Plasma Membrane (Neu3) (NEU33e)
   h2o + gd1b → ganglioside gm1 + n-acetylneuraminate  (extracellular space)
   Genes: Neu3

25. Sialidase, Nucleus (Neu3 Or Neu1) (NEU38n)
   h2o + n-acetylneuraminosyl-d-galactosyl-n-acetyl-d-galactosaminyl-(n-acetylneuraminosyl)-d-galactosyl-d-glucosylceramide dianion → n-acetylneuraminate + ganglioside gm1  (nucleus)
   Genes: Neu3 or Neu1

26. sphingoid base-phosphate phosphatase (sphinganine 1-phosphatase), endoplasmic reticulum (SBPP1er), EC 3.1.3, 3.1.3.-, 3.1.3.4
   h2o + sphinganine 1 phosphate c18h39no5p → phosphate + sphinganine c18h40no2  (endoplasmic reticulum)
   Genes: Sgpp1 or Sgpp2

27. sphingoid base-phosphate phosphatase (sphinganine 1-phosphatase), endoplasmic reticulum (SBPP3er), EC 3.1.3.4
   h2o + sphingosine 1-phosphate → phosphate + sphingosine cytosol  (endoplasmic reticulum)
   Genes: Sgpp1 or Sgpp2

28. serine C-palmitoyltransferase (SERPT), EC 2.3.1.50
   proton + l-serine + palmitoyl-coa (n-c16:0coa) → co2 + coenzyme a + 3 dehydrosphinganine c18h38no2  (cytosol)
   Genes: (Sptlc1 and Sptlc2) or (Sptlc1 and Sptlc3)

29. 3-Dehydrosphinganine reductase (3DSPHR), EC 1.1.1.102
   proton + nicotinamide adenine dinucleotide phosphate - reduced + 3 dehydrosphinganine c18h38no2 → nicotinamide adenine dinucleotide phosphate + sphinganine c18h40no2  (cytosol)
   Genes: Kdsr

30. Sphingosine N-Acyltransferase (HMR_0750)
   sphinganine c18h40no2 + rtotal2coa c → proton + coenzyme a + dihydroceramide  (cytosol)
   Genes: Cers4 or Cers5 or Cers2 or Cers3 or Cers6 or Cers1

31. HMR_0715
   proton + o2 + nicotinamide adenine dinucleotide phosphate - reduced + dihydroceramide → h2o + nicotinamide adenine dinucleotide phosphate + phytoceramide-pool  (cytosol)
   Genes: Degs2

32. Phytoceramide Amidohydrolase (HMR_0716)
   proton + h2o + phytoceramide-pool → r total 2 position + phytosphingosine  (cytosol)
   Genes: Acer3 or Asah1 or Acer1 or Acer2 or Asah2

33. Ceramidase (HMR_0753)
   proton + h2o + dihydroceramide ⇌ sphinganine c18h40no2 + r total 2 position  (cytosol)
   Genes: Acer3 or Asah1 or Acer1 or Acer2 or Asah2

34. sphingolipid long chain base kinase (sphinganine) (SLCBK1), EC 2.7.1.91
   atp c10h12n5o13p3 + sphinganine c18h40no2 → proton + adp c10h12n5o10p2 + sphinganine 1 phosphate c18h39no5p  (cytosol)
   Genes: Sphk2 or Sphk1

35. 3-sn-phosphatidate phosphohydrolase Sphingolipid metabolism EC:3.1.3.4 (r0787)
   h2o + sphinganine 1 phosphate c18h39no5p → phosphate + sphinganine c18h40no2  (cytosol)
   Genes: Sgpp1 or Sgpp2

36. Sphingosine Kinase 1 (SPHK11)
   atp c10h12n5o13p3 + phytosphingosine → proton + adp c10h12n5o10p2 + phytosphingosine-1-phosphate  (cytosol)
   Genes: Sphk1

37. RE2675 (RE2675C)
   proton + nicotinamide adenine dinucleotide - reduced + o2 + dihydroceramide → 2 h2o + nicotinamide adenine dinucleotide + n-acylsphingosine  (cytosol)
   Genes: Degs1

38. Ceramide kinase (CERK)
   atp c10h12n5o13p3 + n-acylsphingosine → proton + adp c10h12n5o10p2 + ceramide 1-phosphate(2-)  (cytosol)
   Genes: Cerk

39. Sphingosine N-Acyltransferase (HMR_0758)
   proton + coenzyme a + n-acylsphingosine → sphingosine cytosol + rtotal2coa c  (cytosol)
   Genes: Cers4 or Cers5 or Cers2 or Cers3 or Cers6 or Cers1

40. sphingosine kinase 2 (SPHK21c), EC 2.7.1.91
   atp c10h12n5o13p3 + sphingosine cytosol → proton + adp c10h12n5o10p2 + sphingosine 1-phosphate  (cytosol)
   Genes: Sphk2 or Sphk1

41. sphinganine-1-phosphate palmitaldehyde-lyase (r0786)
   sphingosine 1-phosphate → ethanolamine phosphate c2h7no4p + hexadecenal  (cytosol)
   Genes: Sgpl1

42. hexadecanal:NADP+ delta2-oxidoreductase (r1457)
   proton + nicotinamide adenine dinucleotide phosphate - reduced + hexadecenal → nicotinamide adenine dinucleotide phosphate + hexadecanal c16h32o  (cytosol)

43. Sphingomyelin synthase (cho) (SMS)
   phosphatidylcholine + n-acylsphingosine → Diacylglycerol + sphingomyelin betaine  (cytosol)
   Genes: Sgms1 or Sgms2

44. Sphingomyelin Phosphodiesterase (SMPDE)
   h2o + sphingomyelin betaine → proton + n-acylsphingosine + choline phosphate c5h13no4p  (cytosol)
   Genes: Smpd3 or Smpd2 or Smpd4 or Smpd1 or Enpp7

45. Ceramide Glucosyltransferase (UGCGc), EC 2.4.1.80
   udpglucose + n-acylsphingosine → proton + udp c9h11n2o12p2 + d-glucosyl-n-acylsphingosine  (cytosol)
   Genes: Ugcg

46. Sphingosine-1-phosphate lyase (SGPL12r)
   h2o + sphingosine 1-phosphate → proton + hexadecanoate (n-c16:0) + ethanolamine phosphate c2h7no4p  (endoplasmic reticulum)
   Genes: Sgpl1

47. sphingomyelin phosphodiesterase 3, neutral membrane (neutral sphingomyelinase II) (SMPD3l)
   h2o + sphingomyelin betaine → proton + choline phosphate c5h13no4p + n-acylsphingosine  (lysosome)
   Genes: Smpd1

Genes: Sgpl1, Kdsr, A4galt, Arsa, Asah1, B3gnt3, Glb1, Cerk, Galc, Slc33a1, Gba1, Gla, Galns, Ctsa, Hexa, LOC100756663, LOC100756951, LOC100766960, Degs2, Acer3, Acer1, Acer2, Asah2, Cers4, Cers5, Cers2, Cers3, Cers6, Cers1, Glt8d1, B4galt7, Pigv, Pigb, Pomgnt1, B4galt1, Uggt2, Galntl5, Galnt7, B4galt2, A4gnt, B4galt6, Glt8d2, B4galt4, LOC100760777, Stt3a, Uggt1, B4galnt3, Pigm, Ogt, Gbgt1, B3gnt7, B4galt5, B4galt3, B3galt2, B3galnt2, Poglut1, Stt3b, B4galnt2, Mgat5b, B3gnt2, B3galt1, Fut9, Fut10, B3gntl1, B3gnt4, B3gnt5, B3gnt8, Fut7, B3galt5, B3glct, Fut4, Fut11, B3gnt6, LOC100761532, Mgat4d, B3gnt9, Alg1, Neu1, Neu2, Neu3, Sgpp1, Sgpp2, Degs1, Sptlc1, Sptlc2, Sptlc3, St3gal5, Sphk2, Sphk1, Smpd1, Smpd3, Smpd2, Smpd4, Enpp7, Sgms1, Sgms2, St8sia1, Ugcg